One subsystem of bin_101 (msysbio/microbetag), a genome-scale metabolic model of an organism or community that the file does not name: 14 reactions and 2 genes.
The model file names no subsystems; reactions are grouped by the subsystem or pathway that their identifiers have in BiGG, VMH, KEGG or MetaCyc, so a group may be only a fragment of its pathway.

1. 2 4 dienoyl CoA reductase
   2 trans 4 cis decadienoyl CoA + H+ + NADPH → Trans-Dec-2-enoyl-CoA + NADP+  (cytosol)
   Genes: c_000000003999_13989_15116__

2. FAD_11
   CoA + FAD + NAD+ + Octanoyl-CoA (n-C8:0CoA) + 2 H+ → Acetyl-CoA + FADH2 + Hexacosanoyl-CoA + NADH  (cytosol)

3. Fatty acid synthase  n C80   lumped reaction, EC 2.3.1.85
   Acetyl-CoA + 8 H+ + 3 Malonyl CoA + 6 NADPH → 3 CO2 + 4 CoA + 2 H2O + 6 NADP+ + Octanoate (n-C8:0)  (cytosol)
   Genes: c_000000013109_20341_21117__

4. Fatty acid synthase  n C100, EC 2.3.1.85
   3 H+ + Malonyl CoA + 2 NADPH + Octanoate (n-C8:0) → CO2 + CoA + Decanoate (n-C10:0) + H2O + 2 NADP+  (cytosol)
   Genes: c_000000013109_20341_21117__

5. Fatty acid synthase  n C120, EC 2.3.1.85
   Decanoate (n-C10:0) + 3 H+ + Malonyl CoA + 2 NADPH → CO2 + CoA + Dodecanoate (n-C12:0) + H2O + 2 NADP+  (cytosol)
   Genes: c_000000013109_20341_21117__

6. Fatty acid synthase  n C140, EC 2.3.1.85
   Dodecanoate (n-C12:0) + 3 H+ + Malonyl CoA + 2 NADPH → CO2 + CoA + H2O + 2 NADP+ + Tetradecanoate (n-C14:0)  (cytosol)
   Genes: c_000000013109_20341_21117__

7. Fatty acid synthase  n C160, EC 2.3.1.85
   3 H+ + Malonyl CoA + 2 NADPH + Tetradecanoate (n-C14:0) → CO2 + CoA + H2O + Hexadecanoate (n-C16:0) + 2 NADP+  (cytosol)
   Genes: c_000000013109_20341_21117__

8. Fatty acid synthase  n C180, EC 2.3.1.85
   3 H+ + Hexadecanoate (n-C16:0) + Malonyl CoA + 2 NADPH → CO2 + CoA + H2O + 2 NADP+ + Octadecanoate (n-C18:0)  (cytosol)
   Genes: c_000000013109_20341_21117__

9. Fatty acid oxidation (octadecanoate)
   ATP + 9 CoA + 8 FAD + 8 H2O + 8 NAD+ + Octadecanoate (n-C18:0) → 9 Acetyl-CoA + AMP + 8 FADH2 + 8 H+ + 8 NADH + Diphosphate  (cytosol)

10. Fatty acid synthase  n C181
   4 H+ + Hexadecanoate (n-C16:0) + Malonyl CoA + 3 NADPH + O2 → CO2 + CoA + 3 H2O + 3 NADP+ + Octadecenoate (n-C18:1)  (cytosol)
   Genes: c_000000013109_20341_21117__

11. Fatty acid synthase  n C161
   4 H+ + Malonyl CoA + 3 NADPH + O2 + Tetradecanoate (n-C14:0) → CO2 + CoA + 3 H2O + Hexadecenoate (n-C16:1) + 3 NADP+  (cytosol)
   Genes: c_000000013109_20341_21117__

12. FAO11
   ATP + 8 CoA + 6 FAD + 7 H2O + Hexadecenoate (n-C16:1) + 7 NAD+ → 8 Acetyl-CoA + AMP + 6 FADH2 + 7 H+ + 7 NADH + Diphosphate  (cytosol)

13. FAD_12
   CoA + FAD + Hexacosanoyl-CoA + NAD+ → Acetyl-CoA + Butanoyl-CoA + FADH2 + NADH + 2 H+  (cytosol)

14. FAD_13
   Butanoyl-CoA + CoA + FAD + 3 H2O + NAD+ → 2 Acetyl-CoA + FADH2 + 3 H+ + NADH  (cytosol)

Genes: c_000000003999_13989_15116__, c_000000013109_20341_21117__

Subsystem: Fatty Acid Metabolism